One subsystem of reduced_model_S1 (LewisLabUCSD/iCHO3K), a genome-scale metabolic model of an organism or community that the file does not name: 40 reactions and 85 genes.

reaction | equation | compartment | EC | gene rule | PMID
alcohol dehydrogenase, reversible rxn (ethanol -> acetaldehyde) | NAD+ + ethanol -> H+ + NADH + acetaldehyde | cytosol | - | LOC100756617 or Adh7 or LOC100760081 or LOC100767061 or LOC100767633 or Adh5 or LOC100773005 or LOC100766767 | -
aldehyde dehydrogenase (acetaldehyde, NAD) | h2o + NAD+ + acetaldehyde -> 2 H+ + NADH + acetate | cytosol | 1.2.1.3, 1.2.1.5 | LOC100755596 or LOC100757371 or Aldh3b2 or Aldh7a1 or LOC100757658 or Aldh9a1 or LOC100756470 or LOC100761706 or Aldh1a2 or Aldh1a3 or LOC100768367 or LOC100768654 or Aldh16a1 | -
acetyl-CoA synthetase | atp c10h12n5o13p3 + acetate + CoA -> amp c10h12n5o7p + diphosphate + acetyl-coa | cytosol | 6.2.1.1 | Acss2 | -
aldehyde dehydrogenase (acetaldehyde, NADP) | h2o + NADP+ + acetaldehyde -> 2 H+ + acetate + NADPH | cytosol | 1.2.1.-, 1.2.1.4, 1.2.1.5 | Aldh1a2 or LOC100757371 or Aldh3b2 or LOC100756470 or Aldh16a1 | -
aldehyde dehydrogenase (acetylaldehyde, NAD), mitochondrial | h2o + NAD+ + acetaldehyde -> 2 H+ + NADH + acetate | mitochondrion | 1.2.1.3, 1.2.1.5 | Aldh1b1 or Aldh2 | -
catalase A, peroxisomal (ethanol) | hydrogen peroxide + ethanol -> 2 h2o + acetaldehyde | peroxisome | 1.11.1.6 | Cat | -
hexokinase (D-glucose:ATP) | atp c10h12n5o13p3 + d-glucose -> H+ + adp c10h12n5o10p2 + d-glucose 6-phosphate | cytosol | 2.7.1.1, 2.7.1.2 | Gck or Hk1 or Hk2 or Hk3 or Hkdc1 | -
Alpha-D-Glucose 6-Phosphate Ketol-Isomerase | beta-d-glucose-6-phosphate <-> d-glucose 6-phosphate | cytosol | - | Gpi | -
glucose-6-phosphate isomerase | d-glucose 6-phosphate <-> d-fructose 6-phosphate | cytosol | 5.3.1.9 | Gpi | -
Beta-D-Glucose 6-Phosphate Ketol-Isomerase | beta-d-glucose-6-phosphate <-> d-fructose 6-phosphate | cytosol | - | Gpi | -
phosphofructokinase | atp c10h12n5o13p3 + d-fructose 6-phosphate -> H+ + adp c10h12n5o10p2 + d-fructose 1,6-bisphosphate | cytosol | 2.7.1.11 | Pfkp or Pfkl or Pfkm or (Pfkp and Pfkl) or (Pfkp and Pfkm) or (Pfkm and Pfkl) | -
fructose-bisphosphate aldolase | d-fructose 1,6-bisphosphate <-> dihydroxyacetone phosphate + glyceraldehyde 3-phosphate | cytosol | 4.1.2.13 | Aldoa or Aldoc or Aldob or LOC100753853 | -
triose-phosphate isomerase | dihydroxyacetone phosphate <-> glyceraldehyde 3-phosphate | cytosol | 5.3.1.1 | Tpi1 | -
glyceraldehyde-3-phosphate dehydrogenase | NAD+ + phosphate + glyceraldehyde 3-phosphate <-> H+ + NADH + 3-phospho-d-glyceroyl phosphate | cytosol | 1.2.1.12, 1.2.1.59 | Gapdh or Gapdhs or LOC100759100 | -
acylphosphatase | h2o + 3-phospho-d-glyceroyl phosphate -> H+ + phosphate + 3-phospho-d-glycerate | cytosol | 3.6.1.7 | Acyp2 or Acyp1 | -
phosphoglycerate kinase | atp c10h12n5o13p3 + 3-phospho-d-glycerate <-> adp c10h12n5o10p2 + 3-phospho-d-glyceroyl phosphate | cytosol | 2.7.2.3 | Pgk1 or Pgk2 or LOC113836728 | -
Diphosphoglyceromutase | 3-phospho-d-glyceroyl phosphate <-> H+ + 2 3 disphospho d glycerate c3h3o10p2 | cytosol | 5.4.2.4 | Pgam1 or LOC100770062 or Pgam2 or Bpgm | -
2,3-bisphosphoglycerate 3-phosphatase | h2o + 2 3 disphospho d glycerate c3h3o10p2 -> phosphate + d-glycerate 2-phosphate | cytosol | - | Minpp1 | -
enolase | d-glycerate 2-phosphate <-> h2o + phosphoenolpyruvate | cytosol | 4.2.1.11 | LOC100750346 or Eno3 or LOC100752856 or Eno2 or LOC100766078 or Eno4 or LOC113830659 | -
pyruvate kinase | H+ + adp c10h12n5o10p2 + phosphoenolpyruvate -> atp c10h12n5o13p3 + pyruvate | cytosol | 2.7.1.40 | Pklr or Pkm or LOC100774420 | -
L-lactate dehydrogenase | NAD+ + (s)-lactate <-> H+ + NADH + pyruvate | cytosol | 1.1.1.27 | Ldha or LOC100751672 or Ldhb or LOC100770821 or LOC100764142 | -
GTP:pyruvate O2-phosphotransferase Purine metabolism EC:2.7.1.40 | H+ + gdp c10h12n5o11p2 + phosphoenolpyruvate -> pyruvate + gtp c10h12n5o14p3 | cytosol | - | Pklr or Pkm or LOC100774420 | -
CTP:pyruvate O2-phosphotransferase EC:2.7.1.40 | H+ + phosphoenolpyruvate + cdp c9h12n3o11p2 -> pyruvate + ctp c9h12n3o14p3 | cytosol | - | Pklr or Pkm or LOC100774420 | -
Pyruvate kinase(2) | H+ + udp c9h11n2o12p2 + phosphoenolpyruvate -> pyruvate + Uridine 5'-triphosphate | cytosol | - | Pklr or Pkm or LOC100774420 | -
Pyruvate kinase (dATP) | H+ + phosphoenolpyruvate + dadp c10h12n5o9p2 -> pyruvate + datp c10h12n5o12p3 | cytosol | 2.7.1.40 | Pklr or Pkm or LOC100774420 | -
Glycolysis / Glyconeogenesis EC:2.7.1.1 | d-glucose + datp c10h12n5o12p3 -> H+ + d-glucose 6-phosphate + dadp c10h12n5o9p2 | cytosol | 2.7.1.1, 2.7.1.2 | Gck or Hk1 or Hk2 or Hk3 or Hkdc1 | -
phosphoglucomutase | d-glucose 1-phosphate <-> d-glucose 6-phosphate | cytosol | 5.4.2.2, 5.4.2.5, 5.4.2.8 | Pgm1 or Pgm2 or Pgm5 | -
Pyruvate kinase (dGTP) | H+ + phosphoenolpyruvate + dgdp c10h12n5o10p2 -> pyruvate + dgtp c10h12n5o13p3 | cytosol | - | Pklr or Pkm or LOC100774420 | -
phosphoglycerate mutase | d-glycerate 2-phosphate <-> 3-phospho-d-glycerate | cytosol | 5.4.2.1, 5.4.2.11, 5.4.2.12 | Pgam1 or LOC100770062 or Pgam2 or Bpgm | -
Diphosphoglycerate phosphatase | h2o + 2 3 disphospho d glycerate c3h3o10p2 -> phosphate + 3-phospho-d-glycerate | cytosol | - | Pgam1 or LOC100770062 or Pgam2 or Bpgm | -
Pyruvate dehydrogenase | pyruvate + CoA + NAD+ -> acetyl-coa + NADH + co2 | mitochondrion | 1.2.1, 1.2.1.51, 1.2.4.1 | Dlat and (Dld or LOC113833384) and Pdhx and (Pdha1 or LOC100772790) and Pdhb | -
(S)-Lactate:NAD+ oxidoreductase Glycolysis / Gluconeogenesis / Pyruvate metabolism EC:1.1.1.27 | NAD+ + (s)-lactate <-> pyruvate + H+ + NADH | peroxisome | 1.1.1.27 | Ldha or Ldhb or LOC100770821 or LOC100764142 | -
glycerol-3-phosphate dehydrogenase (NAD), peroxisome | NAD+ + glycerol 3-phosphate <-> H+ + NADH + dihydroxyacetone phosphate | peroxisome | 1.1.1.8, 1.1.1.94 | Gpd1 or LOC100768514 or Gpd1l | -
Glycolysis / Glyconeogenesis EC:2.7.1.1 | d-glucose + itp c10h11n4o14p3 -> H+ + d-glucose 6-phosphate + idp c10h11n4o11p2 | cytosol | 2.7.1.1 | Gck or Hk1 or Hk2 or Hk3 or Hkdc1 | -
D-Glucose 1-Epimerase | d-glucose <-> beta-d-glucose | cytosol | - | Galm | -
Hexokinase (Beta D-glucose:ATP) | atp c10h12n5o13p3 + beta-d-glucose -> H+ + adp c10h12n5o10p2 + beta-d-glucose-6-phosphate | cytosol | - | Gck or Hk1 or Hk2 or Hk3 or Hkdc1 | -
ADP:D-Glucose 6-Phosphotransferase | adp c10h12n5o10p2 + beta-d-glucose -> amp c10h12n5o7p + H+ + beta-d-glucose-6-phosphate | cytosol | - | Adpgk | -
ADP-dependent glucokinase | adp c10h12n5o10p2 + d-glucose -> H+ + amp c10h12n5o7p + d-glucose 6-phosphate | endoplasmic reticulum | - | Adpgk | -
glucose-6-phosphate phosphatase, edoplasmic reticular | h2o + d-glucose 6-phosphate -> d-glucose + phosphate | endoplasmic reticulum | 3.1.3.58, 3.1.3.9 | G6pc2 or G6pc1 or G6pc3 | -
Carbamoyl phosphate phosphotransferase, endoplasmic reticulum | H+ + d-glucose + carbamoyl phosphate -> co2 + d-glucose 6-phosphate + ammonium | endoplasmic reticulum | - | G6pc1 or G6pc2 or G6pc3 | -

Subsystem: GLYCOLYSIS/GLUCONEOGENESIS